One subsystem of Methanothermobacter_A_sp_ (MetabioinfomicsLab/Sanguineti_2025_code), a genome-scale metabolic model of an organism or community that the file does not name: 25 reactions and 9 genes.

1. (2R,3S)-3-methylmalate:NAD+ oxidoreductase, EC 1.1.1.85
   NAD + D-erythro-3-Methylmalate => CO2 + NADH + 2-Oxobutyrate  (cytosol)
   Genes: mca_mca_bin_63425_contig_68155_1135_2064
   KEGG R00994; MetaNetX MNXR106779

2. (S)-2-Aceto-2-hydroxybutanoate pyruvate-lyase (carboxylating), EC 2.2.1.6, 4.1.3.18
   2-Hydroxyethyl-ThPP + 2-Oxobutyrate <=> TPP + 2-Aceto-2-hydroxybutanoate  (cytosol)
   Genes: mca_mca_bin_63425_contig_133388_1991_420 or mca_mca_bin_63425_contig_167499_1634_54

3. pyruvate:thiamin diphosphate acetaldehydetransferase (decarboxylating), EC 2.2.1.6, 4.1.3.18
   Pyruvate + H+ + TPP => CO2 + 2-Hydroxyethyl-ThPP  (cytosol)
   Genes: mca_mca_bin_63425_contig_133388_1991_420 or mca_mca_bin_63425_contig_167499_1634_54
   KEGG R00014; MetaNetX MNXR102428

4. 2-Acetolactate pyruvate-lyase (carboxylating), EC 2.2.1.6, 4.1.3.18
   ALCTT + TPP <=> Pyruvate + 2-Hydroxyethyl-ThPP  (cytosol)
   Genes: mca_mca_bin_63425_contig_133388_1991_420 or mca_mca_bin_63425_contig_167499_1634_54
   KEGG R03050; MetaNetX MNXR107912

5. pyruvate:pyruvate acetaldehydetransferase (decarboxylating), EC 2.2.1.6, 4.1.3.18
   2 Pyruvate + H+ => CO2 + ALCTT  (cytosol)
   Genes: mca_mca_bin_63425_contig_133388_1991_420 or mca_mca_bin_63425_contig_167499_1634_54
   KEGG R00006; MetaNetX MNXR106335

6. 2,3-Dihydroxy-3-methylbutanoate:NADP+ oxidoreductase (isomerizing), EC 1.1.1.86, 1.1.1.89
   ALCTT + H+ + NADPH => NADP + 2,3-Dihydroxy-isovalerate  (cytosol)
   Genes: mca_mca_bin_63425_contig_24550_1940_1026
   KEGG R03051; MetaNetX MNXR107913

7. 2,3-Dihydroxy-3-methylbutanoate hydro-lyase, EC 4.2.1.9
   2,3-Dihydroxy-isovalerate => H2O + 3-Methyl-2-oxobutanoate  (cytosol)
   Genes: mca_mca_bin_63425_contig_142037_5189_3591
   KEGG R01209; MetaNetX MNXR106867

8. acetyl-CoA:3-methyl-2-oxobutanoate C-acetyltransferase (thioester-hydrolysing, carboxymethyl-forming), EC 2.3.3.13, 4.1.3.12
   H2O + Acetyl-CoA + 3-Methyl-2-oxobutanoate => H+ + CoA + 2-Isopropylmalate  (cytosol)
   Genes: mca_mca_bin_63425_contig_42065_1510_380 or mca_mca_bin_63425_contig_66953_671_2143
   KEGG R01213; MetaNetX MNXR100879

9. L-Valine:2-oxoglutarate aminotransferase, EC 2.6.1.42
   2-Oxoglutarate + L-Valine <=> L-Glutamate + 3-Methyl-2-oxobutanoate  (cytosol)
   Genes: mca_mca_bin_63425_contig_29485_2178_1285 or mca_mca_bin_63425_contig_86160_1306_2970
   KEGG R01214; MetaNetX MNXR96230

10. L-Leucine:2-oxoglutarate aminotransferase, EC 2.6.1.42
   2-Oxoglutarate + L-Leucine <=> L-Glutamate + 4MOP  (cytosol)
   Genes: mca_mca_bin_63425_contig_29485_2178_1285 or mca_mca_bin_63425_contig_86160_1306_2970
   KEGG R01090; MetaNetX MNXR96229

11. L-Isoleucine:2-oxoglutarate aminotransferase, EC 2.6.1.42
   2-Oxoglutarate + L-Isoleucine <=> L-Glutamate + 3MOP  (cytosol)
   Genes: mca_mca_bin_63425_contig_29485_2178_1285 or mca_mca_bin_63425_contig_86160_1306_2970
   KEGG R02199; MetaNetX MNXR96228

12. (R)-2,3-Dihydroxy-3-methylbutanoate:NADP+ oxidoreductase (isomerizing), EC 1.1.1.86, 1.1.1.89
   NADP + 2,3-Dihydroxy-isovalerate <=> H+ + NADPH + 2-Oxo-3-hydroxyisovalerate  (cytosol)
   Genes: mca_mca_bin_63425_contig_24550_1940_1026

13. (S)-2-Acetolactate methylmutase, EC 1.1.1.86, 1.1.1.89
   (2S)-2-hydroxy-2-methyl-3-oxobutanoate <=> 2-Oxo-3-hydroxyisovalerate  (cytosol)
   Genes: mca_mca_bin_63425_contig_24550_1940_1026

14. pyruvate:2-oxobutanoate acetaldehydetransferase (decarboxylating), EC 2.2.1.6, 4.1.3.18
   Pyruvate + H+ + 2-Oxobutyrate => CO2 + 2-Aceto-2-hydroxybutanoate  (cytosol)
   Genes: mca_mca_bin_63425_contig_133388_1991_420 or mca_mca_bin_63425_contig_167499_1634_54

15. (S)-2-Aceto-2-hydroxybutanoate:NADP+ oxidoreductase (isomerizing), EC 1.1.1.86, 1.1.1.89
   2-Aceto-2-hydroxybutanoate <=> (R)-3-Hydroxy-3-methyl-2-oxopentanoate  (cytosol)
   Genes: mca_mca_bin_63425_contig_24550_1940_1026

16. (R)-2,3-Dihydroxy-3-methylpentanoate:NADP+ oxidoreductase (isomerizing), EC 1.1.1.86, 1.1.1.89
   NADP + 2,3-Dihydroxy-3-methylvalerate <=> H+ + NADPH + (R)-3-Hydroxy-3-methyl-2-oxopentanoate  (cytosol)
   Genes: mca_mca_bin_63425_contig_24550_1940_1026

17. ketol-acid reductoisomerase (2-Acetolactate), EC 1.1.1.86, 1.1.1.89
   H+ + NADPH + 2-Aceto-2-hydroxybutanoate <=> NADP + 2,3-Dihydroxy-3-methylvalerate  (cytosol)
   Genes: mca_mca_bin_63425_contig_24550_1940_1026

18. (R)-2,3-Dihydroxy-3-methylpentanoate hydro-lyase, EC 4.2.1.9
   2,3-Dihydroxy-3-methylvalerate => H2O + 3MOP  (cytosol)
   Genes: mca_mca_bin_63425_contig_142037_5189_3591

19. dihydroxy-acid dehydratase (2,3-dihydroxy-3-methylpentanoate), EC 4.2.1.9
   2,3-Dihydroxy-3-methylvalerate => H2O + (R)-2-Oxo-3-methylpentanoate  (cytosol)
   Genes: mca_mca_bin_63425_contig_142037_5189_3591

20. pyruvate:pyruvate acetaldehydetransferase (decarboxylating), EC 2.2.1.6, 4.1.3.18
   2 Pyruvate + H+ => CO2 + (2S)-2-hydroxy-2-methyl-3-oxobutanoate  (cytosol)
   Genes: mca_mca_bin_63425_contig_133388_1991_420 or mca_mca_bin_63425_contig_167499_1634_54

21. (R)-2,3-Dihydroxy-3-methylbutanoate:NADP+ oxidoreductase (isomerizing), EC 1.1.1.86, 1.1.1.89
   NADP + (2R)-2,3-dihydroxy-3-methylbutanoate <=> H+ + NADPH + (2S)-2-hydroxy-2-methyl-3-oxobutanoate  (cytosol)
   Genes: mca_mca_bin_63425_contig_24550_1940_1026

22. (S)-2-Acetolactate pyruvate-lyase (carboxylating), EC 2.2.1.6, 4.1.3.18
   TPP + (2S)-2-hydroxy-2-methyl-3-oxobutanoate <=> Pyruvate + 2-Hydroxyethyl-ThPP  (cytosol)
   Genes: mca_mca_bin_63425_contig_133388_1991_420 or mca_mca_bin_63425_contig_167499_1634_54

23. 3-Isopropylmalate:NAD+ oxidoreductase, EC 1.1.1.85
   NAD + 3-Isopropylmalate <=> H+ + NADH + 2-isopropyl-3-oxosuccinate  (cytosol)
   Genes: mca_mca_bin_63425_contig_68155_1135_2064
   KEGG R04426; MetaNetX MNXR100878

24. 3-isopropylmalate dehydrogenase, EC 1.1.1.85
   NAD + 3-Isopropylmalate => CO2 + NADH + 4MOP  (cytosol)
   Genes: mca_mca_bin_63425_contig_68155_1135_2064
   KEGG R10052; MetaNetX MNXR113436

25. (R)-2,3-Dihydroxy-3-methylbutanoate hydro-lyase, EC 4.2.1.9
   (2R)-2,3-dihydroxy-3-methylbutanoate => H2O + 3-Methyl-2-oxobutanoate  (cytosol)
   Genes: mca_mca_bin_63425_contig_142037_5189_3591

Subsystem: seed.pwy31